De Novo Triacylglycerol Biosynthesis TG(8:0/a-21:0/i-22:0) (SMP0110274, PW111317)

Organism: Bos taurus
Category: Metabolic
Propagated by homology from PW038389

Summary:
A triglyceride (TG, triacylglycerol, TAG, or triacylglyceride) is an ester derived from glycerol and three fatty acids. Triglycerides are the main constituents of body fat in humans and other animals, as well as vegetable fat. They are also present in the blood to enable the bidirectional transference of adipose fat and blood glucose from the liver, and are a major component of human skin oils (Wikipedia). De novo biosynthesis of triglycerides is also known as the phosphatidic acid pathway, and it is mainly associated with the liver and adipose tissue. All membrane-localized enzymes are coloured dark green in the image. First, dihydroxyacetone phosphate (or glycerone phosphate) from glycolysis is used by the cytosolic enzyme glycerol-3-phosphate dehydrogenase [NAD(+)] to synthesize sn-glycerol 3-phosphate. Second, the mitochondrial outer membrane enzyme glycerol-3-phosphate acyltransferase esterifies an acyl-group to the sn-1 position of sn-glycerol 3-phosphate to form 1-acyl-sn-glycerol 3-phosphate (lysophosphatidic acid or LPA). The next three steps are localized to the endoplasmic reticulum membrane. The enzyme 1-acyl-sn-glycerol-3-phosphate acyltransferase converts LPA into phosphatidic acid (1,2-diacyl-sn-glycerol 3-phosphate) by esterifying an acyl-group to the sn-2 position of the glycerol backbone. Next, magnesium-dependent phosphatidate phosphatase catalyzes the conversion of phosphatidic acid into diacylglycerol. Last, the enzyme diacylglycerol O-acyltransferase synthesizes triacylglycerol from diacylglycerol and a fatty acyl-CoA.

Proteins:
Glycerol-3-phosphate dehydrogenase [NAD(+)], cytoplasmic (GPD1, Q5EA88); Dihydroxyacetone phosphate acyltransferase (GNPAT, A4IF87); Lipin 1 (LPIN1, E1BPE8); Diacylglycerol O-acyltransferase 1 (DGAT1, Q8MK44); 1-acyl-sn-glycerol-3-phosphate acyltransferase alpha (AGPAT1, Q95JH2)

Metabolites:
Anteisoheneicosanoyl-CoA; Coenzyme A; DG(8:0/a-21:0/0:0); Dihydroxyacetone phosphate; Glycerol 3-phosphate; Hydrogen Ion; Isodocosanoyl-CoA; LPA(8:0/0:0); NAD; NADH; Octanoyl-CoA; PA(8:0/a-21:0); Phosphate; TG(8:0/a-21:0/i-22:0); Water

Reactions and transport:
1. NADH + Dihydroxyacetone phosphate + Hydrogen Ion => NAD + Glycerol 3-phosphate; catalyst: Glycerol-3-phosphate dehydrogenase [NAD(+)], cytoplasmic (GPD1)
2. Octanoyl-CoA + Glycerol 3-phosphate => Coenzyme A + LPA(8:0/0:0); catalyst: Dihydroxyacetone phosphate acyltransferase (GNPAT)
3. Transport: LPA(8:0/0:0) [Mitochondrial Outer Membrane] => LPA(8:0/0:0) [Endoplasmic Reticulum Membrane]
4. LPA(8:0/0:0) + Anteisoheneicosanoyl-CoA => Coenzyme A + PA(8:0/a-21:0); catalyst: 1-acyl-sn-glycerol-3-phosphate acyltransferase alpha (AGPAT1)
5. Water + PA(8:0/a-21:0) => DG(8:0/a-21:0/0:0) + Phosphate; catalyst: Lipin 1 (LPIN1)
6. DG(8:0/a-21:0/0:0) + Isodocosanoyl-CoA => Coenzyme A + TG(8:0/a-21:0/i-22:0); catalyst: Diacylglycerol O-acyltransferase 1 (DGAT1)

Linked pathways:
Glycolysis via Dihydroxyacetone phosphate

References:
PMID 8944226